One subsystem of Nostoc-punctiforme (paromita98/RECONSTRUCTION-OF-GENOME-SCALE-METABOLIC-MODEL), a genome-scale metabolic model of Nostoc punctiforme: 3 reactions and 2 genes.

1. ATP:L-homoserine O-phosphotransferase, EC 2.7.1.39
   ATP + L-Homoserine -> H+ + ADP + O-Phospho-L-homoserine  (cytosol)
   Genes: NC_010628_1_2838440_2837541
   KEGG R01771; MetaNetX MNXR100737

2. O-phospho-L-homoserine phosphate-lyase (adding water;L-threonine-forming), EC 4.2.3.1
   H2O + O-Phospho-L-homoserine <-> Phosphate + L-Threonine  (cytosol)
   Genes: NC_010628_1_876593_877600
   KEGG R01466; MetaNetX MNXR104846

3. O-Phospho-4-hydroxy-L-threonine phospho-lyase (adding water), EC 4.2.3.1
   H2O + 4-(Phosphonooxy)-threonine <-> Phosphate + 4-Hydroxy-L-threonine  (cytosol)
   Genes: NC_010628_1_876593_877600
   KEGG R05086; MetaNetX MNXR95024

Genes: NC_010628_1_876593_877600, NC_010628_1_2838440_2837541

Subsystem: L-threonine biosynthesis